A KEGG organism pathway
Organism: Synechocystis sp. PCC 6803 GT-I (Prokaryotes > Bacteria > Cyanobacteriota > Synechocystis)
Derived from the reference map by orthology, which does not show that the pathway is active here.

Reactions:
  3-Amino-2-oxopropyl phosphate => Pyridoxine phosphate. 3-Amino-2-oxopropyl phosphate + 1-Deoxy-D-xylulose 5-phosphate <=> Pyridoxine phosphate + Orthophosphate + 2 H2O (R05838, EC 2.6.99.2). Catalysed by pyridoxine 5-phosphate synthase: pdxJ (SYNGTI_0215).
  Pyridoxine phosphate => Pyridoxal phosphate. Pyridoxine phosphate + Oxygen <=> Hydrogen peroxide + Pyridoxal phosphate (R00278, EC 1.4.3.5). Catalysed by pyridoxamine 5'-phosphate oxidase: pdxH (SYNGTI_1728).
  O-Phospho-4-hydroxy-L-threonine => 4-Hydroxy-L-threonine. O-Phospho-4-hydroxy-L-threonine + H2O <=> 4-Hydroxy-L-threonine + Orthophosphate (R05086, EC 4.2.3.1). Catalysed by threonine synthase: thrC (SYNGTI_1707), thrC (SYNGTI_1182).
  Pyridoxine <=> Pyridoxal. Pyridoxine + NADP+ <=> Pyridoxal + NADPH + H+ (R01708, EC 1.1.1.65). Catalysed by pyridoxine 4-dehydrogenase: slr1503 (SYNGTI_1429).
  Pyridoxine <=> Pyridoxal. Pyridoxine + Oxygen <=> Pyridoxal + Hydrogen peroxide (R01711, EC 1.4.3.5). Catalysed by pyridoxamine 5'-phosphate oxidase: pdxH.
  Pyridoxamine phosphate => Pyridoxal phosphate. Pyridoxamine phosphate + H2O + Oxygen <=> Pyridoxal phosphate + Ammonia + Hydrogen peroxide (R00277, EC 1.4.3.5). Catalysed by pyridoxamine 5'-phosphate oxidase: pdxH.
  Pyridoxamine <=> Pyridoxal. Pyridoxamine + H2O + Oxygen <=> Pyridoxal + Ammonia + Hydrogen peroxide (R01710, EC 1.4.3.5). Catalysed by pyridoxamine 5'-phosphate oxidase: pdxH.

This pathway is Vitamin B6 metabolism - Synechocystis sp. PCC 6803 GT-I.
KEGG pathway syt00750
Class: Metabolism > Metabolism of cofactors and vitamins
